One subsystem of Model Exported from COBRA Toolbox (emilpaulitz/PCM), a genome-scale metabolic model of an organism or community that the file does not name: 4 reactions.

- Glutamate + H+, proton + 0.448197 prot_standard -> 4-Aminobutanoate + CO2, carbon dioxide in the chloroplast. L-glutamate 1-carboxy-lyase (4-aminobutanoate-forming) (EC 4.1.1.15), no gene assigned. Evidence and GPR from Uniprot or BRENDA
- alpha-Ketoglutarate, 2-Oxoglutarate + H+, proton + 4-Aminobutanoate + 0.448197 prot_standard -> Glutamate + Succinate semialdehyde in the chloroplast. 4-aminobutanoate:2-oxoglutarate aminotransferase (EC 2.6.1.19), no gene assigned. Evidence and GPR from Uniprot or BRENDA
- Glutamate + Succinate semialdehyde + 0.448197 prot_standard -> alpha-Ketoglutarate, 2-Oxoglutarate + H+, proton + 4-Aminobutanoate in the chloroplast. 4-aminobutanoate:2-oxoglutarate aminotransferase (reversible) (EC 2.6.1.19), no gene assigned. Evidence and GPR from Uniprot or BRENDA
- H2O, water + Succinate semialdehyde + NAD+ + 0.448197 prot_standard -> NADH + Succinate + H+, proton in the chloroplast. succinate-semialdehyde:NAD+ oxidoreductase (EC 1.2.1.16, 1.2.1.24), no gene assigned. Evidence and GPR from Uniprot or BRENDA

Subsystem: MetaCyc:L-glutamate degradation IV